One subsystem of HOT1A3_RAST_annotation_gapfill_model_SEED_model (wosnat/HOT1A3-model), a genome-scale metabolic model of an organism or community that the file does not name: 5 reactions and 3 genes.
The model file names no subsystems; reactions are grouped by the subsystem or pathway that their identifiers have in BiGG, VMH, KEGG or MetaCyc, so a group may be only a fragment of its pathway.

reaction | equation | compartment | EC | gene rule | PMID
4-Hydroxybenzaldehyde:NADP+ oxidoreductase | H2O + NADP + p-Hydroxybenzaldehyde <-> NADPH + 2 H+ + 4-Hydroxybenzoate | cytosol_0 | 1.2.1.7 | ACZ81_RS03940 | -
benzaldehyde:NADP+ oxidoreductase | H2O + NADP + Benzaldehyde <-> NADPH + 2 H+ + Benzoate | cytosol_0 | 1.2.1.7 | ACZ81_RS03940 | -
3-hydroxybenzaldehyde:NADP+ oxidoreductase | H2O + NADP + 3-Hydroxybenzaldehyde <-> NADPH + 2 H+ + 3-Hydroxybenzoate | cytosol_0 | 1.2.1.7 | ACZ81_RS03940 | -
(3S)-3-Hydroxyacyl-CoA:NAD+ oxidoreductase | NAD + (Hydroxymethylphenyl)succinyl-CoA <-> NADH + H+ + Benzoylsuccinyl-CoA | cytosol_0 | 1.1.1.35 | ACZ81_RS09365 | -
4-Carboxymethyl-4-methylbut-2-en-1,4-olide methylmutase | 4-Methylmuconolactone <-> 3-Methylmuconolactone | cytosol_0 | 5.4.99.14 | ACZ81_RS02310 | -

Subsystem: Toluene degradation